Nicotinate and nicotinamide metabolism in Tropheryma whipplei TW08/27
Subsystem of Tropheryma_whipplei_TW08/27_SEED_model (emmamglass/reconstructor), a genome-scale metabolic model of Tropheryma whipplei TW08/27. It holds 9 reactions and 7 genes.
The model file names no subsystems; reactions are grouped by the subsystem or pathway that their identifiers have in BiGG, VMH, KEGG or MetaCyc, so a group may be only a fragment of its pathway.

reaction | equation | compartment | EC | gene rule | PMID
N-Ribosylnicotinamide:orthophosphate ribosyltransferase | Phosphate + N-Ribosylnicotinamide ⇌ H+ + Nicotinamide + Ribose 1-phosphate | cytosol_0 | 2.4.2.1 | fig|218496.4.peg.20 | -
Nicotinamide amidohydrolase | H2O + Nicotinamide → NH3 + Niacin | cytosol_0 | 3.5.1.19, 3.5.1.4 | fig|218496.4.peg.862 | -
Nicotinate D-ribonucleoside:orthophosphate ribosyltransferase | Phosphate + Nicotinate D-ribonucleoside ⇌ H+ + Niacin + Ribose 1-phosphate | cytosol_0 | 2.4.2.1 | fig|218496.4.peg.20 | -
Nicotinate D ribonucleotide diphosphate phosphoribosyltransferase | PRPP + Niacin → PPi + Nicotinate ribonucleotide | cytosol_0 | 2.4.2.11 | unknown gene | -
ATP:nicotinamide-nucleotide adenylyltransferase | ATP + Nicotinate ribonucleotide ⇌ PPi + Deamido-NAD | cytosol_0 | 2.7.7.1, 2.7.7.18 | fig|218496.4.peg.359 or fig|218496.4.peg.480 or fig|218496.4.peg.359 | -
deamido NAD plus ammonia ligase AMP forming | ATP + NH3 + Deamido-NAD → NAD + PPi + AMP + 2 H+ | cytosol_0 | 6.3.1.5, 6.3.5.1 | fig|218496.4.peg.430 | -
ATP:N-ribosylnicotinamide 5'-phosphotransferase | ATP + N-Ribosylnicotinamide ⇌ ADP + H+ + Nicotinamide ribonucleotide | cytosol_0 | 2.7.1.22 | fig|218496.4.peg.238 | -
ATP:nicotinamide-nucleotide adenylyltransferase | ATP + Nicotinamide ribonucleotide ⇌ NAD + PPi | cytosol_0 | 2.7.7.1, 2.7.7.18 | fig|218496.4.peg.480 or fig|218496.4.peg.359 | -
ATP:NAD+ 2'-phosphotransferase | ATP + NAD ⇌ NADP + ADP + H+ | cytosol_0 | 2.7.1.23 | fig|218496.4.peg.133 | -